Organism: Pseudomonas aeruginosa
Category: Metabolic

## Summary
Phospholipids are membrane components in E. coli. The major phospholipids of E. coli are phosphatidylethanolamine, phosphatidylglycerol, and cardiolipin. All phospholipids contain sn-glycerol-3-phosphate esterified with fatty acids at the sn-1 and sn-2 positions. The reaction starts from a glycerone phosphate (dihydroxyacetone phosphate) produced in glycolysis. The glycerone phosphate is transformed into an sn-glycerol 3-phosphate (glycerol 3 phosphate) by NADPH-driven glycerol-3-phosphate dehydrogenase. sn-Glycerol 3-phosphate is transformed to a 1-acyl-sn-glycerol 3-phosphate (lysophosphatidic acid). This can be achieved by an sn-glycerol-3-phosphate acyltransferase that interacts either with a long-chain acyl-CoA or with an acyl-[acp]. The 1-acyl-sn-glycerol 3-phosphate is transformed into a 1,2-diacyl-sn-glycerol 3-phosphate (phosphatidic acid) through a 1-acylglycerol-3-phosphate O-acyltransferase. This compound is then converted into a CPD-diacylglycerol through a CTP phosphatidate cytididyltransferase. CPD-diacylglycerol can be transformed either into an L-1-phosphatidylserine or an L-1-phosphatidylglycerol-phosphate through a phosphatidylserine synthase or a phosphatidylglycerophosphate synthase, respectively. The L-1-phosphatidylserine transforms into L-1-phosphatidylethanolamine through a phosphatidylserine decarboxylase. On the other hand, L-1-phosphatidylglycerol-phosphate gets transformed into an L-1-phosphatidyl-glycerol through a phosphatidylglycerophosphatase. These 2 products combine to produce a cardiolipin and an ethanolamine. The L-1 phosphatidyl-glycerol can also interact with cardiolipin synthase resulting in a glycerol and a cardiolipin.

## Reactions
1. Dihydroxyacetone phosphate + Hydrogen Ion + NADPH => NADP + Glycerol 3-phosphate; enzyme: glycerol-3-phosphate dehydrogenase (aerobic); EC 1.1.1.94
2. Glycerol 3-phosphate + 9,10-Methylenetetradecanoyl-CoA => Coenzyme A + LPA(15:0cycw5/0:0); enzyme: Glycerol-3-phosphate acyltransferase (plsB)
3. LPA(15:0cycw5/0:0) + acyl-[acp] => a holo-[acyl-carrier protein] + PA(15:0cycw5/16:1(9Z)); EC 2.3.1.51
4. Cytidine triphosphate + Hydrogen Ion + PA(15:0cycw5/16:1(9Z)) => CDP-DG(15:0cycw5/16:1(9Z)) + Pyrophosphate
5. L-Serine + CDP-DG(15:0cycw5/16:1(9Z)) => Cytidine monophosphate + Hydrogen Ion + PS(15:0cycw5/16:1(9Z))
6. Hydrogen Ion + PS(15:0cycw5/16:1(9Z)) => Carbon dioxide + PE(15:0cycw5/16:1(9Z)); enzyme: Phosphatidylserine decarboxylase proenzyme (psd)
7. CDP-DG(15:0cycw5/16:1(9Z)) + Glycerol 3-phosphate => Cytidine monophosphate + PGP(15:0cycw5/16:1(9Z)) + Hydrogen Ion; EC 2.7.8.5
8. PGP(15:0cycw5/16:1(9Z)) + Water => PG(15:0cycw5/16:1(9Z)) + Phosphate; enzyme: phosphatidylglycerophosphatase
9. PG(15:0cycw5/16:1(9Z)) + PE(15:0cycw5/16:1(9Z)) => Ethanolamine + CL(15:0cycw5/16:1(9Z)/15:0cycw5/16:1(9Z))
10. 2 PG(15:0cycw5/16:1(9Z)) => Glycerol + CL(15:0cycw5/16:1(9Z)/15:0cycw5/16:1(9Z)); enzyme: cardiolipin synthase (clsA); EC 2.7.8.-
11. LPA(15:0cycw5/0:0) + Palmitoleyl-CoA => Coenzyme A + PA(15:0cycw5/16:1(9Z))
12. acyl-[acp] + Glycerol 3-phosphate => a holo-[acyl-carrier protein] + LPA(15:0cycw5/0:0); enzyme: Glycerol-3-phosphate acyltransferase (plsB); EC 2.3.1.15

## Linked pathways
Glycolysis and Pyruvate Dehydrogenase (SMP0000807) via Dihydroxyacetone phosphate

## Proteins
Cardiolipin synthase A (clsA, B7V5T6); acyl-[acp]; Phosphatidylserine decarboxylase proenzyme (psd, A6VD70); Glycerol-3-phosphate acyltransferase (plsB, B7V2U0)

## Metabolites
9,10-Methylenetetradecanoyl-CoA; CDP-DG(15:0cycw5/16:1(9Z)); CL(15:0cycw5/16:1(9Z)/15:0cycw5/16:1(9Z)); Carbon dioxide; Coenzyme A; Cytidine monophosphate; Cytidine triphosphate; Dihydroxyacetone phosphate; Ethanolamine; Glycerol; Glycerol 3-phosphate; Hydrogen Ion; L-Serine; LPA(15:0cycw5/0:0); NADP; NADPH; PA(15:0cycw5/16:1(9Z)); PE(15:0cycw5/16:1(9Z)); PG(15:0cycw5/16:1(9Z)); PGP(15:0cycw5/16:1(9Z)); PS(15:0cycw5/16:1(9Z)); Palmitoleyl-CoA; Phosphate; Pyrophosphate; Water; a holo-[acyl-carrier protein]

Pathway: Phospholipid Biosynthesis CL(15:0cycw5/16:1(9Z)/15:0cycw5/16:1(9Z)) (SMP0121448, PW122756)